P3_A9 (Mvgnu/glyclact): Pyruvate metabolism
Organism: an organism or community that the file does not name
11 reactions and 13 genes.
The model file names no subsystems; reactions are grouped by the subsystem or pathway that their identifiers have in BiGG, VMH, KEGG or MetaCyc, so a group may be only a fragment of its pathway.

1. Acetate kinase, EC 2.7.2.1, 2.7.2.15
   Acetate + ATP ⇌ Acetyl phosphate + ADP  (cytosol)
   Genes: IEIDKBMP_02796

2. 2-alpha-Hydroxyethylthiamine diphosphate lipoamide
   Hydroxy ethyl Thiamin diphosphate + Lipoamide ⇌ S-Acetyldihydrolipoamide + Thiamine diphosphate  (cytosol)
   Genes: IEIDKBMP_02586 and IEIDKBMP_02587

3. Acetyl-CoA synthetase, EC 6.2.1.1
   Acetate + ATP + CoA → Acetyl-CoA + AMP + Diphosphate  (cytosol)
   Genes: IEIDKBMP_03841

4. Acetaldehyde dehydrogenase (acetylating), EC 1.2.1.10
   Acetaldehyde + CoA + NAD+ ⇌ Acetyl-CoA + H+ + NADH  (cytosol)
   Genes: IEIDKBMP_03729

5. D-lactate dehydrogenase, EC 1.1.1.28
   D-Lactate + NAD+ ⇌ H+ + NADH + Pyruvate  (cytosol)

6. Pyruvate formate lyase, EC 2.3.1.54
   CoA + Pyruvate → Acetyl-CoA + Formate  (cytosol)
   Genes: IEIDKBMP_03727 or IEIDKBMP_03728 or (IEIDKBMP_03727 and IEIDKBMP_03728)

7. Pyruvate flavodoxin oxidoreductase, EC 1.2.7.-, 1.2.7.1
   CoA + Flavodoxin (oxidized) - obsolete + H+ + Pyruvate → Acetyl-CoA + CO2 + Flavodoxin (reduced) - obsolete  (cytosol)

8. Sodium transport out via ABC system, EC 3.6.3.15, 3.6.3.7
   ATP [cytosol] + H2O [cytosol] + Sodium [cytosol] → ADP [cytosol] + H+ [cytosol] + Sodium [extracellular space] + Phosphate [cytosol]
   Genes: IEIDKBMP_05737

9. PANO
   H2O + Methylglyoxal + NAD+ → 2 H+ + NADH + Pyruvate  (cytosol)
   Genes: IEIDKBMP_02630

10. Alcohol dehydrogenase  reverse rxn  acetaldehyde   ethanol, EC 1.1.1.1, 1.1.1.71
   Acetaldehyde + H+ + NADH ⇌ Ethanol + NAD+  (cytosol)
   Genes: IEIDKBMP_00374 or IEIDKBMP_02506 or IEIDKBMP_03978

11. Alcohol dehydrogenase (ethanol), EC 1.1.1.1, 1.1.1.71
   Ethanol + NAD+ ⇌ Acetaldehyde + H+ + NADH  (cytosol)
   Genes: IEIDKBMP_00575 or IEIDKBMP_03978